One subsystem of SRR9220042.asm1 (Gibbons-Lab/2021_microbiome_course_data), a genome-scale metabolic model of an organism or community that the file does not name: 11 reactions and 4 genes.
The model file names no subsystems; reactions are grouped by the subsystem or pathway that their identifiers have in BiGG, VMH, KEGG or MetaCyc, so a group may be only a fragment of its pathway.

- H+ + 2 NADPH + 2 4 6 Trinitrotoluene -> 4 Hydroxylamino 2 6 dinitrotoluene + H2O + 2 NADP+ in the cytosol. TNT nitroreductase 4 Hydroxylamino 2 6 dinitrotoluene, encoded by k141_78_45.
- 4 Hydroxylamino 2 6 dinitrotoluene + 2 4 6 trinitrotoluene Meisenheimer dihydride complex -> N N bis 3 5 dinitrotolyl amine + H2O + Nitrite in the cytosol. 2 4 6 dinitrotoluene meisenheimer dihydrideTNT derived hydroxylamines condensation, spontaneous (no gene).
- N N bis 3 5 dinitrotolyl amine [cytosol] + H+ [periplasm] -> N N bis 3 5 dinitrotolyl amine [extracellular space] + H+ [cytosol]. N N bis 3 5 dinitrotolyl  amine extrusion pump, encoded by k141_139_18 and k141_292_18.
- H+ + 2 NADH + 2 4 6 Trinitrotoluene -> 4 Hydroxylamino 2 6 dinitrotoluene + H2O + 2 NAD+ in the cytosol. TNT nitroreductase 4 Hydroxylamino 2 6 dinitrotoluene, encoded by k141_119_19 or k141_78_45.
- H+ + 2 NADPH + 2 4 6 Trinitrotoluene -> 2 Hydroxylamino 4 6 dinitrotoluene + H2O + 2 NADP+ in the cytosol. TNT nitroreductase 2 Hydroxylamino 4 6 dinitrotoluene, encoded by k141_78_45.
- 2 Hydroxylamino 4 6 dinitrotoluene + 2 4 6 trinitrotoluene Meisenheimer dihydride complex -> N 2 methyl 3 5 dinitrophenyl 4 methyl 3 5 dinitroaniline + H2O + Nitrite in the cytosol. 2 4 6 dinitrotoluene meisenheimer dihydrideTNT derived hydroxylamines condensation, spontaneous (no gene).
- N 2 methyl 3 5 dinitrophenyl 4 methyl 3 5 dinitroaniline [cytosol] + H+ [periplasm] -> N 2 methyl 3 5 dinitrophenyl 4 methyl 3 5 dinitroaniline [extracellular space] + H+ [cytosol]. N  2 methyl 3 5 dinitrophenyl  4 methyl 3 5 dinitroaniline extrusion pump, encoded by k141_139_18 and k141_292_18.
- H+ + 2 NADH + 2 4 6 Trinitrotoluene -> 2 Hydroxylamino 4 6 dinitrotoluene + H2O + 2 NAD+ in the cytosol. TNT nitroreductase 2 Hydroxylamino 4 6 dinitrotoluene, encoded by k141_78_45.
- H+ + NADPH + 2 2 4 6 Trinitrotoluene -> NADP+ + 2 2 4 6 Trinitrotoluene Meisenheimer monohydride complex in the cytosol. TNT nitroreductase Meisenheimer monohydride complex forming, encoded by k141_78_45.
- H+ + NADPH + 2 2 4 6 Trinitrotoluene Meisenheimer monohydride complex -> NADP+ + 2 2 4 6 trinitrotoluene Meisenheimer dihydride complex in the cytosol. TNT nitroreductase Meisenheimer dihydride complex forming, encoded by k141_78_45.
- H+ [periplasm] + 2 4 6 Trinitrotoluene [cytosol] -> H+ [cytosol] + 2 4 6 Trinitrotoluene [extracellular space]. 2 4 6 trinitrotoluene extrusion pump, encoded by k141_139_18 and k141_292_18.

Subsystem: Xenobiotic tolerance